Pathway: Biosynthesis of cofactors - Coprococcus eutactus
KEGG pathway cev01240
Organism: Coprococcus eutactus (Prokaryotes > Bacteria > Clostridia > Coprococcus)
The steps and any description are KEGG's general ones. This genome's genes are matched to them by orthology.
Class: Pathway map

De novo pyrimidine biosynthesis, glutamine (+ PRPP) => UMP (module M00051, complete in this genome):
1. L-Glutamine => Carbamoyl phosphate. 2 ATP + L-Glutamine + HCO3- + H2O <=> 2 ADP + Orthophosphate + L-Glutamate + Carbamoyl phosphate (R00575, EC 6.3.5.5). Catalysed by carbamoyl-phosphate synthase large subunit: carB (LK421_13170), carB (LK421_13395); carbamoyl-phosphate synthase small subunit: LK421_13390.
2. Carbamoyl phosphate => N-Carbamoyl-L-aspartate. Carbamoyl phosphate + L-Aspartate <=> Orthophosphate + N-Carbamoyl-L-aspartate (R01397, EC 2.1.3.2). Catalysed by aspartate carbamoyltransferase catalytic subunit: pyrB (LK421_07525); aspartate carbamoyltransferase regulatory subunit: LK421_07520.
3. N-Carbamoyl-L-aspartate => (S)-Dihydroorotate. (S)-Dihydroorotate + H2O <=> N-Carbamoyl-L-aspartate (R01993, EC 3.5.2.3). Catalysed by dihydroorotase: LK421_12510.
4. (S)-Dihydroorotate => Orotate. (S)-Dihydroorotate + NAD+ <=> Orotate + H+ + NADH (R01869, EC 1.3.1.14). Catalysed by dihydroorotate dehydrogenase electron transfer subunit: LK421_12575; dihydroorotate dehydrogenase (NAD+) catalytic subunit: LK421_12580.
5. Orotate + 5-Phospho-alpha-D-ribose 1-diphosphate => Orotidine 5'-phosphate. Orotidine 5'-phosphate + Diphosphate <=> Orotate + 5-Phospho-alpha-D-ribose 1-diphosphate (R01870, EC 2.4.2.10). Catalysed by orotate phosphoribosyltransferase: pyrE (LK421_12585).
6. Orotidine 5'-phosphate => UMP. Orotidine 5'-phosphate <=> UMP + CO2 (R00965, EC 4.1.1.23). Catalysed by orotidine-5'-phosphate decarboxylase: pyrF (LK421_12570).

NAD biosynthesis, aspartate => quinolinate => NAD (module M00115, complete in this genome):
1. L-Aspartate => Iminoaspartate. L-Aspartate + Oxygen <=> Iminoaspartate + Hydrogen peroxide (R00481, EC 1.4.3.16). Catalysed by L-aspartate oxidase: LK421_12465.
2. Iminoaspartate => Quinolinate. Quinolinate + 2 H2O + Orthophosphate <=> Iminoaspartate + Glycerone phosphate (R04292, EC 2.5.1.72). Catalysed by quinolinate synthase: nadA (LK421_12480).
3. Quinolinate => Nicotinate D-ribonucleotide. Nicotinate D-ribonucleotide + Diphosphate + CO2 <=> Quinolinate + 5-Phospho-alpha-D-ribose 1-diphosphate (R03348, EC 2.4.2.19). Catalysed by nicotinate-nucleotide pyrophosphorylase (carboxylating): nadC (LK421_12470).
4. Nicotinate D-ribonucleotide => Deamino-NAD+. ATP + Nicotinate D-ribonucleotide <=> Diphosphate + Deamino-NAD+ (R03005, EC 2.7.7.18). Catalysed by nicotinate-nucleotide adenylyltransferase: nadD (LK421_00290).
5. Deamino-NAD+ => NAD+. ATP + Deamino-NAD+ + L-Glutamine + H2O <=> AMP + Diphosphate + NAD+ + L-Glutamate (R00257, EC 6.3.5.1). Catalysed by NAD+ synthase (glutamine-hydrolysing): LK421_08535.

Coenzyme A biosynthesis, pantothenate => CoA (module M00120, complete in this genome):
1. Pantothenate => D-4'-Phosphopantothenate. ATP + Pantothenate <=> ADP + D-4'-Phosphopantothenate (R03018, EC 2.7.1.33). Catalysed by type III pantothenate kinase: LK421_03170.
2. D-4'-Phosphopantothenate => (R)-4'-Phosphopantothenoyl-L-cysteine. CTP + D-4'-Phosphopantothenate + L-Cysteine <=> CMP + Diphosphate + (R)-4'-Phosphopantothenoyl-L-cysteine (R04231, EC 6.3.2.5). Catalysed by phosphopantothenoylcysteine decarboxylase / phosphopantothenate---cysteine ligase: coaBC (LK421_11665).
3. (R)-4'-Phosphopantothenoyl-L-cysteine => Pantetheine 4'-phosphate. (R)-4'-Phosphopantothenoyl-L-cysteine <=> Pantetheine 4'-phosphate + CO2 (R03269, EC 4.1.1.36). Catalysed by phosphopantothenoylcysteine decarboxylase / phosphopantothenate---cysteine ligase: coaBC.
4. Pantetheine 4'-phosphate => Dephospho-CoA. ATP + Pantetheine 4'-phosphate <=> Diphosphate + Dephospho-CoA (R03035, EC 2.7.7.3). Catalysed by pantetheine-phosphate adenylyltransferase: coaD (LK421_00830).
5. Dephospho-CoA => CoA. ATP + Dephospho-CoA <=> ADP + CoA (R00130, EC 2.7.1.24). Catalysed by dephospho-CoA kinase: coaE (LK421_00175).

C1-unit interconversion, prokaryotes (module M00140, complete in this genome):
1. Tetrahydrofolate => 5,10-Methylenetetrahydrofolate. 5,10-Methylenetetrahydrofolate + Glycine + H2O <=> Tetrahydrofolate + L-Serine (R00945, EC 2.1.2.1). Catalysed by glycine hydroxymethyltransferase: LK421_03305, LK421_09865.
2. 5,10-Methylenetetrahydrofolate <=> 5,10-Methenyltetrahydrofolate. 5,10-Methylenetetrahydrofolate + NADP+ <=> 5,10-Methenyltetrahydrofolate + NADPH (R01220, EC 1.5.1.5). Catalysed by methylenetetrahydrofolate dehydrogenase (NADP+) / methenyltetrahydrofolate cyclohydrolase: folD (LK421_00745).
3. 5,10-Methenyltetrahydrofolate <=> 10-Formyltetrahydrofolate. 5,10-Methenyltetrahydrofolate + H2O <=> 10-Formyltetrahydrofolate + H+ (R01655, EC 3.5.4.9). Catalysed by methylenetetrahydrofolate dehydrogenase (NADP+) / methenyltetrahydrofolate cyclohydrolase: folD.
4. 10-Formyltetrahydrofolate => Tetrahydrofolate. Tetrahydrofolate + Formate + ATP <=> ADP + Orthophosphate + 10-Formyltetrahydrofolate (R00943, EC 6.3.4.3). Catalysed by formate--tetrahydrofolate ligase: LK421_00750.

Riboflavin biosynthesis, plants and bacteria, GTP => riboflavin/FMN/FAD (module M00125, partly present):
1. GTP => 2,5-Diamino-6-(5-phospho-D-ribosylamino)pyrimidin-4(3H)-one. GTP + 4 H2O <=> Formate + 2,5-Diamino-6-(5-phospho-D-ribosylamino)pyrimidin-4(3H)-one + 2 Orthophosphate (R00425, EC 3.5.4.25). Catalysed by 3,4-dihydroxy 2-butanone 4-phosphate synthase / GTP cyclohydrolase II: LK421_11345.
2. 2,5-Diamino-6-(5-phospho-D-ribosylamino)pyrimidin-4(3H)-one => 5-Amino-6-(5'-phosphoribosylamino)uracil. 2,5-Diamino-6-(5-phospho-D-ribosylamino)pyrimidin-4(3H)-one + H2O <=> 5-Amino-6-(5'-phosphoribosylamino)uracil + Ammonia (R03459, EC 3.5.4.26). Catalysed by diaminohydroxyphosphoribosylaminopyrimidine deaminase / 5-amino-6-(5-phosphoribosylamino)uracil reductase: ribD (LK421_11335).
3. 5-Amino-6-(5'-phosphoribosylamino)uracil => 5-Amino-6-(5'-phospho-D-ribitylamino)uracil. 5-Amino-6-(5'-phospho-D-ribitylamino)uracil + NADP+ <=> 5-Amino-6-(5'-phosphoribosylamino)uracil + NADPH + H+ (R03458, EC 1.1.1.193). Catalysed by diaminohydroxyphosphoribosylaminopyrimidine deaminase / 5-amino-6-(5-phosphoribosylamino)uracil reductase: ribD.
4. 5-Amino-6-(5'-phospho-D-ribitylamino)uracil => 5-Amino-6-(1-D-ribitylamino)uracil. Reaction R07280. No gene is listed for this step.
5. New starting compound: D-Ribulose 5-phosphate => L-3,4-Dihydroxybutan-2-one 4-phosphate. D-Ribulose 5-phosphate <=> L-3,4-Dihydroxybutan-2-one 4-phosphate + Formate (R07281, EC 4.1.99.12). Catalysed by 3,4-dihydroxy 2-butanone 4-phosphate synthase / GTP cyclohydrolase II: LK421_11345.
6. 5-Amino-6-(1-D-ribitylamino)uracil + L-3,4-Dihydroxybutan-2-one 4-phosphate => 6,7-Dimethyl-8-(D-ribityl)lumazine. 5-Amino-6-(1-D-ribitylamino)uracil + L-3,4-Dihydroxybutan-2-one 4-phosphate <=> 6,7-Dimethyl-8-(D-ribityl)lumazine + 2 H2O + Orthophosphate (R04457, EC 2.5.1.78). Catalysed by 6,7-dimethyl-8-ribityllumazine synthase: ribE (LK421_11350).
7. 6,7-Dimethyl-8-(D-ribityl)lumazine => Riboflavin. 2 6,7-Dimethyl-8-(D-ribityl)lumazine <=> Riboflavin + 5-Amino-6-(1-D-ribitylamino)uracil (R00066, EC 2.5.1.9). Catalysed by riboflavin synthase: LK421_11340.
8. Riboflavin => FMN. ATP + Riboflavin <=> ADP + FMN (R00549, EC 2.7.1.26). Catalysed by riboflavin kinase / FMN adenylyltransferase: LK421_01035.
9. FMN => FAD. ATP + FMN <=> Diphosphate + FAD (R00161, EC 2.7.7.2). Catalysed by riboflavin kinase / FMN adenylyltransferase: LK421_01035.

Siroheme biosynthesis, glutamyl-tRNA => siroheme (module M00846, partly present):
1. L-Glutamyl-tRNA(Glu) => (S)-4-Amino-5-oxopentanoate. L-Glutamyl-tRNA(Glu) + NADPH + H+ <=> (S)-4-Amino-5-oxopentanoate + tRNA(Glu) + NADP+ (R04109, EC 1.2.1.70). Catalysed by glutamyl-tRNA reductase: LK421_04900.
2. (S)-4-Amino-5-oxopentanoate => 5-Aminolevulinate. 5-Aminolevulinate <=> (S)-4-Amino-5-oxopentanoate (R02272, EC 5.4.3.8). Catalysed by glutamate-1-semialdehyde 2,1-aminomutase: hemL (LK421_04875).
3. 5-Aminolevulinate => Porphobilinogen. 2 5-Aminolevulinate <=> Porphobilinogen + 2 H2O (R00036, EC 4.2.1.24). Catalysed by porphobilinogen synthase: hemB (LK421_04880).
4. Porphobilinogen => Hydroxymethylbilane. 4 Porphobilinogen + H2O <=> Hydroxymethylbilane + 4 Ammonia (R00084, EC 2.5.1.61). Catalysed by hydroxymethylbilane synthase: hemC (LK421_04890).
5. Hydroxymethylbilane => Uroporphyrinogen III. Hydroxymethylbilane <=> Uroporphyrinogen III + H2O (R03165, EC 4.2.1.75). Catalysed by uroporphyrinogen III methyltransferase / synthase: cobA (LK421_04885).
6. Uroporphyrinogen III => Precorrin 2. 2 S-Adenosyl-L-methionine + Uroporphyrinogen III <=> 2 S-Adenosyl-L-homocysteine + Precorrin 2 (R03194, EC 2.1.1.107). Catalysed by uroporphyrinogen III methyltransferase / synthase: cobA.
7. Precorrin 2 => Sirohydrochlorin. Precorrin 2 + NAD+ <=> Sirohydrochlorin + NADH + H+ (R03947, EC 1.3.1.76). Catalysed by precorrin-2 dehydrogenase: LK421_01080, LK421_04895.
8. Sirohydrochlorin => Siroheme. Reaction R02864. No gene is listed for this step.

Thiamine biosynthesis, prokaryotes, AIR (+ DXP/tyrosine) => TMP/TPP (module M00127, partly present):
1. Sulfur-carrier protein => Adenylyl-[sulfur-carrier protein]. Reaction R07459. No gene is listed for this step.
2. Adenylyl-[sulfur-carrier protein] => Thiocarboxy-[sulfur-carrier protein]. [Enzyme]-S-sulfanylcysteine + Adenylyl-[sulfur-carrier protein] + Reduced acceptor <=> AMP + Thiocarboxy-[sulfur-carrier protein] + [Enzyme]-cysteine + Acceptor (R07461, EC 2.8.1.4). Catalysed by tRNA uracil 4-sulfurtransferase: thiI (LK421_02095).
3. New starting compound: L-Tyrosine => Iminoglycine. L-Tyrosine + S-Adenosyl-L-methionine + Reduced acceptor <=> Iminoglycine + 4-Cresol + 5'-Deoxyadenosine + L-Methionine + Acceptor (R10246, EC 4.1.99.19). Catalysed by 2-iminoacetate synthase: hydG (LK421_05545), thiH (LK421_10750).
4. 1-Deoxy-D-xylulose 5-phosphate + Iminoglycine + Thiocarboxy-[sulfur-carrier protein] => 2-[(2R,5Z)-2-Carboxy-4-methylthiazol-5(2H)-ylidene]ethyl phosphate. 1-Deoxy-D-xylulose 5-phosphate + Iminoglycine + Thiocarboxy-[sulfur-carrier protein] <=> 2-[(2R,5Z)-2-Carboxy-4-methylthiazol-5(2H)-ylidene]ethyl phosphate + Sulfur-carrier protein + 2 H2O (R10247, EC 2.8.1.10). Catalysed by thiazole synthase: LK421_10755.
5. 2-[(2R,5Z)-2-Carboxy-4-methylthiazol-5(2H)-ylidene]ethyl phosphate => 2-(2-Carboxy-4-methylthiazol-5-yl)ethyl phosphate. Reaction R09977. No gene is listed for this step.
6. New starting compound: Aminoimidazole ribotide => 4-Amino-2-methyl-5-(phosphooxymethyl)pyrimidine. Aminoimidazole ribotide + S-Adenosyl-L-methionine <=> 4-Amino-2-methyl-5-(phosphooxymethyl)pyrimidine + 5'-Deoxyadenosine + L-Methionine + Formate + CO (R03472, EC 4.1.99.17). Catalysed by phosphomethylpyrimidine synthase: thiC (LK421_10420).
7. 4-Amino-2-methyl-5-(phosphooxymethyl)pyrimidine => 4-Amino-5-hydroxymethyl-2-methylpyrimidine diphosphate. ATP + 4-Amino-2-methyl-5-(phosphooxymethyl)pyrimidine <=> ADP + 4-Amino-5-hydroxymethyl-2-methylpyrimidine diphosphate (R04509, EC 2.7.4.7). Catalysed by hydroxymethylpyrimidine/phosphomethylpyrimidine kinase: thiD (LK421_13565).
8. 4-Amino-5-hydroxymethyl-2-methylpyrimidine diphosphate + 2-(2-Carboxy-4-methylthiazol-5-yl)ethyl phosphate => Thiamin monophosphate. 4-Amino-5-hydroxymethyl-2-methylpyrimidine diphosphate + 2-(2-Carboxy-4-methylthiazol-5-yl)ethyl phosphate <=> Thiamin monophosphate + Diphosphate + CO2 (R10712, EC 2.5.1.3). Catalysed by thiamine-phosphate pyrophosphorylase: thiE (LK421_10745), thiE (LK421_13555).
9. Thiamin monophosphate => Thiamin diphosphate. Reaction R00617. No gene is listed for this step.

Pantothenate biosynthesis, valine/L-aspartate => pantothenate (module M00119, partly present):
1. L-Valine <=> 3-Methyl-2-oxobutanoic acid. L-Valine + 2-Oxoglutarate <=> 3-Methyl-2-oxobutanoic acid + L-Glutamate (R01214, EC 2.6.1.42). Catalysed by branched-chain amino acid aminotransferase: LK421_03680.
2. 3-Methyl-2-oxobutanoic acid => 2-Dehydropantoate. 5,10-Methylenetetrahydrofolate + 3-Methyl-2-oxobutanoic acid + H2O <=> Tetrahydrofolate + 2-Dehydropantoate (R01226, EC 2.1.2.11). Catalysed by 3-methyl-2-oxobutanoate hydroxymethyltransferase: panB (LK421_11655).
3. 2-Dehydropantoate => (R)-Pantoate. Reaction R02472. No gene is listed for this step.
4. New starting compound: L-Aspartate => beta-Alanine. L-Aspartate <=> beta-Alanine + CO2 (R00489, EC 4.1.1.11). Catalysed by aspartate 1-decarboxylase: LK421_08125.
5. (R)-Pantoate + beta-Alanine => Pantothenate. ATP + (R)-Pantoate + beta-Alanine <=> AMP + Diphosphate + Pantothenate (R02473, EC 6.3.2.1). Catalysed by pantoate--beta-alanine ligase: panC (LK421_11660).

Adenine ribonucleotide biosynthesis, IMP => ADP,ATP (module M00049, partly present):
1. IMP => N6-(1,2-Dicarboxyethyl)-AMP. GTP + IMP + L-Aspartate <=> GDP + Orthophosphate + N6-(1,2-Dicarboxyethyl)-AMP (R01135, EC 6.3.4.4). Catalysed by adenylosuccinate synthase: LK421_03040.
2. N6-(1,2-Dicarboxyethyl)-AMP => AMP. N6-(1,2-Dicarboxyethyl)-AMP <=> Fumarate + AMP (R01083, EC 4.3.2.2). Catalysed by adenylosuccinate lyase: purB (LK421_03115).
3. AMP => ADP. ATP + AMP <=> 2 ADP (R00127, EC 2.7.4.3). Catalysed by adenylate kinase: LK421_10135.
4. ADP => ATP. Reaction R00331. No gene is listed for this step.

Pyrimidine ribonucleotide biosynthesis, UMP => UDP/UTP,CDP/CTP (module M00052, partly present):
1. UMP <=> UDP. ATP + UMP <=> ADP + UDP (R00158, EC 2.7.4.22). Catalysed by uridylate kinase: pyrH (LK421_01135).
2. UDP <=> UTP. Reaction R00156. No gene is listed for this step.
3. UTP => CTP. ATP + UTP + Ammonia <=> ADP + Orthophosphate + CTP (R00571, EC 6.3.4.2). Catalysed by CTP synthase: LK421_03530. Alternatively: ATP + UTP + L-Glutamine + H2O <=> ADP + Orthophosphate + CTP + L-Glutamate (R00573, EC 6.3.4.2). Catalysed by CTP synthase: LK421_03530.
4. CTP <=> CDP. Reaction R00570. No gene is listed for this step.

Further reactions:
- Cobalt-dihydro-precorrin 6 => Cobalt-precorrin 7. Cobalt-dihydro-precorrin 6 + S-Adenosyl-L-methionine <=> Cobalt-precorrin 7 + S-Adenosyl-L-homocysteine + CO2 (R07774, EC 2.1.1.196). Catalysed by precorrin-6B C5,15-methyltransferase / cobalt-precorrin-6B C5,C15-methyltransferase: LK421_05610.
- Cobalt-precorrin 7 => Cobalt-precorrin 8. Cobalt-precorrin 7 + S-Adenosyl-L-methionine <=> Cobalt-precorrin 8 + S-Adenosyl-L-homocysteine (R07775, EC 2.1.1.289). Catalysed by precorrin-6B C5,15-methyltransferase / cobalt-precorrin-6B C5,C15-methyltransferase: LK421_05610.
- Precorrin 6Y => Precorrin 8X. 2 S-Adenosyl-L-methionine + Precorrin 6Y <=> 2 S-Adenosyl-L-homocysteine + Precorrin 8X + CO2 (R05149, EC 2.1.1.132). Catalysed by precorrin-6B C5,15-methyltransferase / cobalt-precorrin-6B C5,C15-methyltransferase: LK421_05610.
- L-Glutamate => L-Glutamyl-tRNA(Glu). tRNA(Glu) + L-Glutamate + ATP <=> L-Glutamyl-tRNA(Glu) + Diphosphate + AMP (R05578, EC 6.1.1.17). Catalysed by glutamyl-tRNA synthetase: gltX (LK421_04020).
- Malonyl-[acp] methyl ester => 3-Ketoglutaryl-[acp] methyl ester. Malonyl-[acp] methyl ester + Malonyl-[acyl-carrier protein] <=> 3-Ketoglutaryl-[acp] methyl ester + CO2 + Acyl-carrier protein (R10115, EC 2.3.1.179). Catalysed by 3-oxoacyl-[acyl-carrier-protein] synthase II: fabF (LK421_05615), fabF (LK421_06255).
- 3-Ketoglutaryl-[acp] methyl ester => 3-Hydroxyglutaryl-[acp] methyl ester. 3-Ketoglutaryl-[acp] methyl ester + NADPH + H+ <=> 3-Hydroxyglutaryl-[acp] methyl ester + NADP+ (R10116, EC 1.1.1.100). Catalysed by 3-oxoacyl-[acyl-carrier protein] reductase: LK421_03910, fabG (LK421_05625).
- Glutaryl-[acp] methyl ester => 3-Ketopimeloyl-[acp] methyl ester. Glutaryl-[acp] methyl ester + Malonyl-[acyl-carrier protein] <=> 3-Ketopimeloyl-[acp] methyl ester + CO2 + Acyl-carrier protein (R10119, EC 2.3.1.179). Catalysed by 3-oxoacyl-[acyl-carrier-protein] synthase II: fabF.
- 3-Ketopimeloyl-[acp] methyl ester => 3-Hydroxypimeloyl-[acp] methyl ester. 3-Ketopimeloyl-[acp] methyl ester + NADPH + H+ <=> 3-Hydroxypimeloyl-[acp] methyl ester + NADP+ (R10120, EC 1.1.1.100). Catalysed by 3-oxoacyl-[acyl-carrier protein] reductase: LK421_03910, fabG.
- D-Fructose 6-phosphate => D-Mannose 6-phosphate. D-Mannose 6-phosphate <=> D-Fructose 6-phosphate (R00772, EC 5.3.1.8). Catalysed by mannose-6-phosphate isomerase: LK421_05060.
- 7,8-Dihydroneopterin => 6-(Hydroxymethyl)-7,8-dihydropterin. 7,8-Dihydroneopterin <=> Glycolaldehyde + 6-(Hydroxymethyl)-7,8-dihydropterin (R03504, EC 4.1.2.25). Catalysed by dihydroneopterin aldolase / 2-amino-4-hydroxy-6-hydroxymethyldihydropteridine diphosphokinase: folK (LK421_11475).
- 6-(Hydroxymethyl)-7,8-dihydropterin => Dihydropteroate. 6-(Hydroxymethyl)-7,8-dihydropterin + 4-Aminobenzoate <=> Dihydropteroate + H2O (R03066, EC 2.5.1.15). Catalysed by dihydropteroate synthase: folP (LK421_11470).
- 6-Hydroxymethyl-7,8-dihydropterin diphosphate => Dihydropteroate. 6-Hydroxymethyl-7,8-dihydropterin diphosphate + 4-Aminobenzoate <=> Diphosphate + Dihydropteroate (R03067, EC 2.5.1.15). Catalysed by dihydropteroate synthase: folP.
- Dihydropteroate => Dihydrofolate. ATP + Dihydropteroate + L-Glutamate <=> ADP + Orthophosphate + Dihydrofolate (R02237, EC 6.3.2.12, 6.3.2.17). Catalysed by dihydrofolate synthase / folylpolyglutamate synthase: LK421_02230, LK421_11460.
- Dihydrofolate <=> Tetrahydrofolate. Tetrahydrofolate + NAD+ <=> Dihydrofolate + NADH + H+ (R00936, EC 1.5.1.3). Catalysed by dihydrofolate reductase: LK421_13425.
- Dihydrofolate <=> Tetrahydrofolate. Tetrahydrofolate + NADP+ <=> Dihydrofolate + NADPH + H+ (R00939, EC 1.5.1.3). Catalysed by dihydrofolate reductase: LK421_13425.
- 2-Oxo-3-hydroxy-4-phosphobutanoate <=> O-Phospho-4-hydroxy-L-threonine. O-Phospho-4-hydroxy-L-threonine + 2-Oxoglutarate <=> 2-Oxo-3-hydroxy-4-phosphobutanoate + L-Glutamate (R05085, EC 2.6.1.52). Catalysed by phosphoserine aminotransferase: serC (LK421_01735).
- Thiamine => Thiamin diphosphate. ATP + Thiamine <=> AMP + Thiamin diphosphate (R00619, EC 2.7.6.2). Catalysed by thiamine pyrophosphokinase: LK421_01170.
- Dethiobiotin => Biotin. Dethiobiotin + Sulfur donor + 2 S-Adenosyl-L-methionine + 2 e- + 2 H+ <=> Biotin + 2 L-Methionine + 2 5'-Deoxyadenosine (R01078, EC 2.8.1.6). Catalysed by biotin synthase: hydE (LK421_05955), bioB (LK421_10450).
- D-Ribose 5-phosphate + D-Glyceraldehyde 3-phosphate + L-Glutamine => Pyridoxal phosphate. D-Ribose 5-phosphate + D-Glyceraldehyde 3-phosphate + L-Glutamine <=> Pyridoxal phosphate + L-Glutamate + 3 H2O + Orthophosphate (R10089, EC 4.3.3.6). Catalysed by pyridoxal 5'-phosphate synthase pdxS subunit: pdxS (LK421_02530); pyridoxal 5'-phosphate synthase pdxT subunit: pdxT (LK421_02535).
- Chorismate => 4-Amino-4-deoxychorismate. Chorismate + L-Glutamine <=> 4-Amino-4-deoxychorismate + L-Glutamate (R01716, EC 2.6.1.85). Catalysed by para-aminobenzoate synthetase component II: LK421_09925; para-aminobenzoate synthetase component I: pabB (LK421_09930).
- 4-Amino-4-deoxychorismate => 4-Aminobenzoate. 4-Amino-4-deoxychorismate <=> 4-Aminobenzoate + Pyruvate (R05553, EC 4.1.3.38). Catalysed by 4-amino-4-deoxychorismate lyase: LK421_09935.
- GTP => 7,8-Dihydroneopterin 3'-triphosphate. GTP + H2O <=> 7,8-Dihydroneopterin 3'-triphosphate + Formate (R00424, EC 3.5.4.16). Catalysed by GTP cyclohydrolase IA: folE (LK421_03140).
- 7,8-Dihydroneopterin 3'-triphosphate => 6-Pyruvoyltetrahydropterin. 7,8-Dihydroneopterin 3'-triphosphate <=> 6-Pyruvoyltetrahydropterin + Triphosphate (R04286, EC 4.2.3.12). Catalysed by 6-pyruvoyltetrahydropterin/6-carboxytetrahydropterin synthase: queD (LK421_03150), LK421_13225.
- 4-Methyl-5-(2-phosphooxyethyl)thiazole + 4-Amino-5-hydroxymethyl-2-methylpyrimidine diphosphate => Thiamin monophosphate. 4-Amino-5-hydroxymethyl-2-methylpyrimidine diphosphate + 4-Methyl-5-(2-phosphooxyethyl)thiazole <=> Diphosphate + Thiamin monophosphate (R03223, EC 2.5.1.3). Catalysed by thiamine-phosphate pyrophosphorylase: thiE.
- NAD+ => NADP+. ATP + NAD+ <=> ADP + NADP+ (R00104, EC 2.7.1.23). Catalysed by NAD+ kinase: LK421_01885.
- Dihydrofolate <=> Folate. Dihydrofolate + NAD+ <=> Folate + NADH + H+ (R02235, EC 1.5.1.3). Catalysed by dihydrofolate reductase: LK421_13425.
- Folate => Tetrahydrofolate. Tetrahydrofolate + 2 NAD+ <=> Folate + 2 NADH + 2 H+ (R00937, EC 1.5.1.3). Catalysed by dihydrofolate reductase: LK421_13425.
- Tetrahydrofolate <=> THF-L-glutamate. ATP + Tetrahydrofolate + L-Glutamate <=> ADP + Orthophosphate + THF-L-glutamate (R00942, EC 6.3.2.17). Catalysed by dihydrofolate synthase / folylpolyglutamate synthase: LK421_02230, LK421_11460.
- Folate => Tetrahydrofolate. Tetrahydrofolate + 2 NADP+ <=> Folate + 2 NADPH + 2 H+ (R00940, EC 1.5.1.3). Catalysed by dihydrofolate reductase: LK421_13425.
- Dihydrofolate <=> Folate. Dihydrofolate + NADP+ <=> Folate + NADPH + H+ (R02236, EC 1.5.1.3). Catalysed by dihydrofolate reductase: LK421_13425.
- 4-Amino-5-hydroxymethyl-2-methylpyrimidine => 4-Amino-2-methyl-5-(phosphooxymethyl)pyrimidine. ATP + 4-Amino-5-hydroxymethyl-2-methylpyrimidine <=> ADP + 4-Amino-2-methyl-5-(phosphooxymethyl)pyrimidine (R03471, EC 2.7.1.49). Catalysed by hydroxymethylpyrimidine/phosphomethylpyrimidine kinase: thiD.
- 5-(2-Hydroxyethyl)-4-methylthiazole => 4-Methyl-5-(2-phosphooxyethyl)thiazole. ATP + 5-(2-Hydroxyethyl)-4-methylthiazole <=> ADP + 4-Methyl-5-(2-phosphooxyethyl)thiazole (R04448, EC 2.7.1.50). Catalysed by hydroxyethylthiazole kinase: thiM (LK421_13550).
- Pyridoxal <=> Pyridoxal phosphate. ATP + Pyridoxal <=> ADP + Pyridoxal phosphate (R00174, EC 2.7.1.35). Catalysed by pyridoxine kinase: LK421_08580, LK421_08630.
- L-Methionine => S-Adenosyl-L-methionine. Orthophosphate + Diphosphate + S-Adenosyl-L-methionine <=> ATP + L-Methionine + H2O (R00177, EC 2.5.1.6). Catalysed by S-adenosylmethionine synthetase: metK (LK421_07500).
- Nicotinate => Nicotinate D-ribonucleotide. Nicotinate D-ribonucleotide + Diphosphate + ADP + Orthophosphate <=> Nicotinate + 5-Phospho-alpha-D-ribose 1-diphosphate + ATP + H2O + H+ (R01724, EC 6.3.4.21). Catalysed by nicotinate phosphoribosyltransferase: pncB (LK421_06405).
- Pyridoxine <=> Pyridoxine phosphate. ATP + Pyridoxine <=> ADP + Pyridoxine phosphate (R01909, EC 2.7.1.35). Catalysed by pyridoxine kinase: LK421_08580, LK421_08630.
- L-Cysteine => [Enzyme]-S-sulfanylcysteine. [Enzyme]-cysteine + L-Cysteine <=> [Enzyme]-S-sulfanylcysteine + L-Alanine (R07460, EC 2.8.1.7). Catalysed by cysteine desulfurase: LK421_02100, nifS (LK421_13495).
- 7,8-Dihydrobiopterin => Tetrahydrobiopterin. Tetrahydrobiopterin + NADP+ <=> 7,8-Dihydrobiopterin + NADPH + H+ (R11765, EC 1.5.1.3). Catalysed by dihydrofolate reductase: LK421_13425.
- THF-polyglutamate <=> THF-polyglutamate. ATP + THF-polyglutamate(n) + L-Glutamate <=> ADP + Orthophosphate + THF-polyglutamate(n+1) (R04241, EC 6.3.2.17). Catalysed by dihydrofolate synthase / folylpolyglutamate synthase: LK421_02230, LK421_11460.

Modules complete in this genome:
- De novo pyrimidine biosynthesis, glutamine (+ PRPP) => UMP (M00051)
- C1-unit interconversion, prokaryotes (M00140)
- NAD biosynthesis, aspartate => quinolinate => NAD (M00115)
- Coenzyme A biosynthesis, pantothenate => CoA (M00120)
- Pyridoxal phosphate biosynthesis, R5P + glyceraldehyde-3P + glutamine => pyridoxal-P (M00916)
